1744.0 (lanl/friendlyNets): Ubiquinone and other terpenoid-quinone biosynthesis
Organism: Propionibacterium freudenreichii
12 reactions and 10 genes.
The model file names no subsystems; reactions are grouped by the subsystem or pathway that their identifiers have in BiGG, VMH, KEGG or MetaCyc, so a group may be only a fragment of its pathway.

- 2-Oxoglutarate + L-Tyrosine ⇌ L-Glutamate + p-hydroxyphenylpyruvate in the cytosol. L-Tyrosine:2-oxoglutarate aminotransferase (EC 2.6.1.1, 2.6.1.5, 2.6.1.57), encoded by WP_060762289.1 or WP_060762289.1 or WP_013162165.1 or WP_060762289.1 or WP_112317727.1 or WP_060762289.1.
- Chorismate ⇌ Isochorismate in the cytosol. Chorismate hydroxymutase (EC 5.4.4.2, 5.4.99.6), encoded by WP_013160435.1 or WP_013160668.1 or WP_013160435.1 or WP_013160668.1.
- 2-Oxoglutarate + H+ + Isochorismate → 2-Succinyl-5-enolpyruvyl-6-hydroxy-3-cyclohexene-1-carboxylate + CO2 in the cytosol. 2-succinyl-5-enolpyruvyl-6-hydroxy-3-cyclohexene-1-carboxylate synthase (EC 2.2.1.9), encoded by WP_013160665.1.
- 2-Succinyl-5-enolpyruvyl-6-hydroxy-3-cyclohexene-1-carboxylate → Pyruvate + SHCHC in the cytosol. 2-succinyl-6-hydroxy-2,4-cyclohexadiene-1-carboxylate synthase (EC 4.2.99.20), no gene assigned.
- SHCHC → H2O + Succinylbenzoate in the cytosol. (1R,6R)-6-hydroxy-2-succinylcyclohexa-2,4-diene-1-carboxylate hydrolyase (2-succinylbenzoate-forming) (EC 4.2.1.113), encoded by WP_013160664.1.
- Succinylbenzoate + ATP + CoA → PPi + AMP + H+ + Succinylbenzoyl-CoA in the cytosol. O-Succinylbenzoate:CoA ligase (AMP-forming) (EC 6.2.1.26), encoded by WP_013160669.1.
- H+ + Succinylbenzoyl-CoA → 1,4-Dihydroxy-2-naphthoyl-CoA + H2O in the cytosol. 4-(2-carboxyphenyl)-4-oxobutanoyl-CoA dehydratase (cyclizing) (EC 4.1.3.36), encoded by WP_013160670.1.
- Chorismate → 4-Hydroxybenzoate + Pyruvate in the cytosol. chorismate pyruvate-lyase (4-hydroxybenzoate-forming) (EC 4.1.3.40), no gene assigned.
- 4-Hydroxybenzoate + Farnesylfarnesylgeraniol → 3-Octaprenyl-4-hydroxybenzoate + PPi + H+ in the cytosol. all-trans-octaprenyl-diphosphate:4-hydroxybenzoate 3-octaprenyltransferase (EC 2.5.1.-, 2.5.1.39), no gene assigned.
- 2-Octaprenyl-6-methoxyphenol + NADPH + O2 → H2O + NADP + H+ + 2-Octaprenyl-6-methoxy-1,4-benzoquinone in the cytosol. rxn03396 (EC 1.14.13.-), no gene assigned.
- 2-Octaprenyl-6-methoxy-1,4-benzoquinone + S-Adenosyl-L-methionine → 2-Octaprenyl-3-methyl-6-methoxy-1,4-benzoquinone + S-Adenosyl-homocysteine + H+ in the cytosol. rxn03397_c0 (EC 2.1.1.201), encoded by WP_013160432.1.
- NADPH + O2 + H+ + 2-Octaprenyl-3-methyl-6-methoxy-1,4-benzoquinone → 2-Octaprenyl-3-methyl-5-hydroxy-6-methoxy-1,4-benzoquinone + H2O + NADP in the cytosol. 2-Octaprenyl-3-methyl-6-methoxy-1,4-benzoquinone ,NADPH2:oxygen oxidoreductase (EC 1.14.13.-), no gene assigned.

Genes: WP_013160432.1, WP_060762289.1, WP_013162165.1, WP_112317727.1, WP_013160665.1, WP_013160670.1, WP_013160669.1, WP_013160435.1, WP_013160668.1, WP_013160664.1